Generated by homology with MetaCyc database (JunGeng/Microbiota-D3): L-glutamine biosynthesis III
Organism: Bifidobacterium pseudocatenulatum DSM 20438 = JCM 1200 = LMG 10505
5 reactions and 4 genes.

1. phosphoenolpyruvate carboxylase (PEPCARBOX-RXN), EC 4.1.1.31
   hydrogencarbonate + phosphoenolpyruvate → oxaloacetate + phosphate  (system)
   Genes: BBPC_RS00095

2. citrate synthase (CITSYN-RXN), EC 2.3.3.16, 2.3.3.1
   acetyl-CoA + oxaloacetate + H2O → citrate + CoA + H+  (system)
   Genes: BBPC_RS02520

3. citrate hydro-lyase;citrate dehydratase;citrate hydro-lyase (cis-aconitate-forming);aconitase;aconitate hydratase;Cytoplasmic aconitate hydratase (ACONITATEDEHYDR-RXN)
   citrate ⇌ cis-aconitate + H2O  (system)
   Genes: acnA

4. D-threo-isocitrate hydro-lyase (cis-aconitate-forming);aconitate hydratase;aconitase (ACONITATEHYDR-RXN)
   cis-aconitate + H2O ⇌ D-threo-isocitrate  (system)
   Genes: acnA

5. isocitrate dehydrogenase;NADP-dependent isocitrate dehydrogenase;NADP+-dependent isocitrate dehydrogenase (ISOCITDEH-RXN), EC 1.1.1.42
   NADP+ + D-threo-isocitrate ⇌ 2-oxoglutarate + CO2 + NADPH  (system)
   Genes: BBPC_RS04500